Polycyclic aromatic hydrocarbon degradation in Rhodobacter capsulatus (strain ATCC BAA-309 / NBRC 16581 / SB1003)
Subsystem of Path2Models BMID000000141391, a genome-scale metabolic model of Rhodobacter capsulatus (strain ATCC BAA-309 / NBRC 16581 / SB1003). It holds 3 reactions and 2 genes.
The model assigns no subsystems; reactions are grouped by the KEGG pathway of their KEGG reaction, so a group may be only a fragment of its pathway. Arrows are two-way because the pipeline did not curate directions.

1. Protocatechuate:oxygen 3,4-oxidoreductase (decyclizing), EC 1.13.11.3
   2 H(+) + 3-carboxy-cis,cis-muconate(3-) <=> 3,4-dihydroxybenzoate + dioxygen  (intracellular)
   KEGG R01631

2. salicylate,NADH:oxygen oxidoreductase (1-hydroxylating, decarboxylating), EC 1.14.13.1
   2 H(+) + NADH(2-) + salicylate + dioxygen <=> CO(2) + catechol + H2O + NAD(+)  (intracellular)
   Genes: RCAP_RS12010 [RCAP_rcc02430] or MetaCyc_GJIY_2459_MONOMER
   KEGG R00818

3. 1-hydroxy-2-naphthoate,NADH:oxygen oxidoreductase (2-hydroxylating, decarboxylating), EC 1.14.13.1, 1.14.13.135
   2 H(+) + NADH(2-) + 1-hydroxy-2-naphthoate + dioxygen <=> CO(2) + H2O + NAD(+) + naphthalene-1,2-diol  (intracellular)
   Genes: RCAP_RS12010 [RCAP_rcc02430]
   KEGG R05632

Genes: RCAP_RS12010, MetaCyc_GJIY_2459_MONOMER